Pentose and glucuronate interconversions in Lacticaseibacillus paracasei subsp. paracasei Lpp71
Subsystem of Lactobacillus paracasei subsp. paracasei Lpp71 (Tjmoutinho/Lactobacillus), a genome-scale metabolic model of Lacticaseibacillus paracasei subsp. paracasei Lpp71. It holds 8 reactions and 9 genes.
The model file names no subsystems; reactions are grouped by the subsystem or pathway that their identifiers have in BiGG, VMH, KEGG or MetaCyc, so a group may be only a fragment of its pathway.

1. L-ribulose-5-phosphate 4-epimerase, EC 5.1.3.4
   L-ribulose-5-phosphate <-> D-Xylulose5-phosphate  (cytosol)
   Genes: 1256207_._3_._peg_._2695

2. ATP:D-ribulose 5-phosphotransferase, EC 2.7.1.16, 2.7.1.47
   ATP + D-Ribulose <-> ADP + H+ + D-Ribulose5-phosphate  (cytosol)
   Genes: 1256207_._3_._peg_._1299

3. D-xylose aldose-ketose-isomerase, EC 5.3.1.5
   Xylose <-> D-Lyxulose  (cytosol)
   Genes: 1256207_._3_._peg_._1552 or 1256207_._3_._peg_._1896

4. UTP:alpha-D-glucose-1-phosphate uridylyltransferase, EC 2.7.7.9
   UTP + Glucose-1-phosphate <-> PPi + UDP-glucose  (cytosol)
   Genes: 1256207_._3_._peg_._159

5. L-ribulose-5-phosphate 3-epimerase, EC 5.-.-.-, 5.1.3.1, 5.1.3.22
   L-ribulose-5-phosphate <-> L-Xylulose 5-phosphate  (cytosol)
   Genes: 1256207_._3_._peg_._191

6. L-Arabitol:NADP+ 1-oxidoreductase, EC 1.1.1.21
   NADP + L-Lyxitol <-> NADPH + H+ + L-Arabinose  (cytosol)
   Genes: 1256207_._3_._peg_._929

7. L-Arabinose aldose-ketose-isomerase, EC 5.3.1.4
   L-Arabinose <-> L-Ribulose  (cytosol)
   Genes: 1256207_._3_._peg_._229

8. L-xylulose 1-phosphate glycolaldehyde-lyase (glycerone-phosphate-forming), EC 4.1.2.19
   L-Xylulose 1-phosphate <-> Glycerone-phosphate + Glycolaldehyde  (cytosol)
   Genes: 1256207_._3_._peg_._1284

Genes: 1256207_._3_._peg_._2695, 1256207_._3_._peg_._1299, 1256207_._3_._peg_._229, 1256207_._3_._peg_._1552, 1256207_._3_._peg_._1896, 1256207_._3_._peg_._159, 1256207_._3_._peg_._191, 1256207_._3_._peg_._929, 1256207_._3_._peg_._1284